One subsystem of SRR22360841_bin.2 (ParkinsonLab/Chicken_microbiome), a genome-scale metabolic model of an organism or community that the file does not name: 3 reactions and 1 gene.

1. L-Leucine:2-oxoglutarate aminotransferase, EC 2.6.1.42
   2-Oxoglutarate + L-Leucine ⇌ L-Glutamate + 4MOP  (cytosol)
   Genes: k141_2308_1209_160

2. L-Valine:2-oxoglutarate aminotransferase, EC 2.6.1.42
   2-Oxoglutarate + L-Valine ⇌ L-Glutamate + 3-Methyl-2-oxobutanoate  (cytosol)
   Genes: k141_2308_1209_160

3. L-Isoleucine:2-oxoglutarate aminotransferase, EC 2.6.1.42
   2-Oxoglutarate + L-Isoleucine ⇌ L-Glutamate + 3MOP  (cytosol)
   Genes: k141_2308_1209_160

Subsystem: L-alanine biosynthesis I